Lreu_mlc3 (Lactobacillus_reuteri_MM41A_GEM): Nucleotide Metabolism
Organism: Limosilactobacillus reuteri
3 reactions and 5 genes.
The model file names no subsystems; reactions are grouped by the subsystem or pathway that their identifiers have in BiGG, VMH, KEGG or MetaCyc, so a group may be only a fragment of its pathway.

reaction | equation | compartment | EC | gene rule | PMID
ADK2: Adenylate kinase (Inorganic triphosphate) | AMP + Inorganic triphosphate <=> ADP + Diphosphate | cytosol | 2.7.4.3 | ECM_RS0100495 | -
CTPS1: CTP synthase  NH3 | ATP + Ammonium + UTP => ADP + CTP + 2 H+ + Phosphate | cytosol | 6.3.4.2 | ECM_RS0107430 or ECM_RS0104475 | -
DHORD6: Dihydoorotic acid dehydrogenase NAD | (S)-Dihydroorotate + NAD+ => H+ + NADH + Orotate | cytosol | - | LLMG_RS05610_missing and ECM_RS0102340 | - Closed in the default model.

Genes: ECM_RS0100495, ECM_RS0107430, ECM_RS0104475, LLMG_RS05610_missing, ECM_RS0102340